ecModel_batch (SysBioChalmers/EnzymeConstrained_humanModels): Pool reactions
Organism: Homo sapiens
21 reactions and 14 genes.

1. HMR_0561
   0.0001 1-acylglycerol-3P-10,13,16,19-doco + 0.0001 1-acylglycerol-3P-10,13,16-docosa + 0.0001 1-acylglycerol-3P-10-heptade + 0.0001 1-acylglycerol-3P-11,14,17-eico + 0.0001 1-acylglycerol-3P-11,14-eicosa + 0.0001 1-acylglycerol-3P-11-docose + 0.0001 1-acylglycerol-3P-11-eico + 0.0001 1-acylglycerol-3P-12,15,18,21-tetra + 0.0001 1-acylglycerol-3P-13,16,19-doco + 0.0001 1-acylglycerol-3P-13,16-docosa + 0.0001 1-acylglycerol-3P-13-docose + 0.0001 1-acylglycerol-3P-13-eicose + 0.0001 1-acylglycerol-3P-13-octade + 0.0001 1-acylglycerol-3P-15-tetra + 0.0081 1-acylglycerol-3P-4,7,10,13,16,19-doco + 0.0016 1-acylglycerol-3P-4,7,10,13,16-docosa + 0.0003 1-acylglycerol-3P-5,8,11,14,17-eico + 0.0001 1-acylglycerol-3P-5,8,11-eico + 0.0001 1-acylglycerol-3P-5-tetrade + 0.0001 1-acylglycerol-3P-6,9,12,15,18,21-tetra + 0.0001 1-acylglycerol-3P-6,9,12,15,18-tetraco + 0.0025 1-acylglycerol-3P-6,9,12,15-octa + 0.0001 1-acylglycerol-3P-6,9-octa + 0.0018 1-acylglycerol-3P-7,10,13,16,19-docosa + 0.0032 1-acylglycerol-3P-7,10,13,16-docosa + 0.0229 1-acylglycerol-3P-7-hexade + 0.0001 1-acylglycerol-3P-7-octade + 0.0001 1-acylglycerol-3P-7-tetrade + 0.0001 1-acylglycerol-3P-8,11,14,17-eico + 0.0001 1-acylglycerol-3P-8,11-eico + 0.0001 1-acylglycerol-3P-9,12,15,18,21-tetra + 0.0001 1-acylglycerol-3P-9,12,15,18-tetraco + 0.0001 1-acylglycerol-3P-9-eicose + 0.0001 1-acylglycerol-3P-9-heptade + 0.0001 1-acylglycerol-3P-9-octade + 0.0001 1-acylglycerol-3P-9-tetrade + 0.0521 1-acylglycerol-3P-arach + 0.0217 1-acylglycerol-3P-cis-vac + 0.0023 1-acylglycerol-3P-dihomo-gamma + 0.0001 1-acylglycerol-3P-docosa + 0.0001 1-acylglycerol-3P-eico + 0.003 1-acylglycerol-3P-gamma-lin + 0.0001 1-acylglycerol-3P-heneico + 0.0001 1-acylglycerol-3P-heptade + 0.0001 1-acylglycerol-3P-hexacosa + 0.0001 1-acylglycerol-3P-hexecose + 0.0001 1-acylglycerol-3P-laur + 0.281 1-acylglycerol-3P-lin + 0.0119 1-acylglycerol-3P-linolen + 0.0024 1-acylglycerol-3P-myrist + 0.0001 1-acylglycerol-3P-nanode + 0.4226 1-acylglycerol-3P-ol + 0.12 1-acylglycerol-3P-palm + 0.0001 1-acylglycerol-3P-palmn + 0.0001 1-acylglycerol-3P-pentade + 0.0384 1-acylglycerol-3P-stea + 0.0001 1-acylglycerol-3P-tetraco + 0.0001 1-acylglycerol-3P-trico + 0.0001 1-acylglycerol-3P-tridec -> 1-acylglycerol-3P-bile-PC pool  (cytosol)

2. HMR_5238
   LDL remnant -> 25 2-lysolecithin pool + apoB100 + 110 CDP-diacylglycerol-LD-PI pool + 220 H+ + 425 PC-LD pool + 30 PE-LD pool + 160 SM pool  (lysosome)

3. HMR_5247
   chylomicron remnant -> 2-lysolecithin pool + apoB48 + apoE + 2 cholesterol + 3 cholesterol-ester pool + 2 H+ + PC-LD pool + PE-LD pool + PI pool + PS-LD pool + SM pool + 90 TAG-chylomicron pool  (lysosome)

4. cholesterol-ester pool formation and breakdown
   cholesterol-ester pool -> 0.0004 cholesterol-ester-10,13,16,19-docosa + 0.0004 cholesterol-ester-10,13,16-docosa + 0.0004 cholesterol-ester-10-hepta + 0.0004 cholesterol-ester-11,14,17-eico + 0.0004 cholesterol-ester-11,14-eicosa + 0.0004 cholesterol-ester-11-docose + 0.0004 cholesterol-ester-11-eico + 0.0004 cholesterol-ester-12,15,18,21-tetracosa + 0.0004 cholesterol-ester-13,16,19-doco + 0.0004 cholesterol-ester-13,16-docosa + 0.0004 cholesterol-ester-13-docose + 0.0004 cholesterol-ester-13-eicose + 0.0004 cholesterol-ester-13-octade + 0.0004 cholesterol-ester-15-tetra + 0.0278 cholesterol-ester-4,7,10,13,16,19-doco + 0.0038 cholesterol-ester-4,7,10,13,16-docosa + 0.0116 cholesterol-ester-5,8,11,14,17-eico + 0.0004 cholesterol-ester-5,8,11-eico + 0.0004 cholesterol-ester-5-tetra + 0.0004 cholesterol-ester-6,9,12,15,18,21-tetra + 0.0004 cholesterol-ester-6,9,12,15,18-tetraco + 0.0025 cholesterol-ester-6,9,12,15-octa + 0.0004 cholesterol-ester-6,9-octa + 0.0059 cholesterol-ester-7,10,13,16,19-docosa + 0.0014 cholesterol-ester-7,10,13,16-docosa + 0.0004 cholesterol-ester-7-hexa + 0.0004 cholesterol-ester-7-octade + 0.0004 cholesterol-ester-7-tetrade + 0.0115 cholesterol-ester-8,11,14,17-eico + 0.0004 cholesterol-ester-8,11-eico + 0.0004 cholesterol-ester-9,12,15,18,21-tetra + 0.0004 cholesterol-ester-9,12,15,18-tetraco + 0.0004 cholesterol-ester-9-eicose + 0.0004 cholesterol-ester-9-heptade + 0.0004 cholesterol-ester-9-octa + 0.0004 cholesterol-ester-9-tetrade + 0.1083 cholesterol-ester-arach + 0.025 cholesterol-ester-cis-vac + 0.0215 cholesterol-ester-dihomo-gamma + 0.0004 cholesterol-ester-docosa + 0.0004 cholesterol-ester-eico + 0.0029 cholesterol-ester-gamma-lin + 0.0004 cholesterol-ester-heneico + 0.0004 cholesterol-ester-hepta + 0.0004 cholesterol-ester-hexacosa + 0.0004 cholesterol-ester-hexecose + 0.0004 cholesterol-ester-laur + 0.1915 cholesterol-ester-lin + 0.0084 cholesterol-ester-linolen + 0.0133 cholesterol-ester-myrist + 0.0004 cholesterol-ester-nanode + 0.1545 cholesterol-ester-ol + 0.222 cholesterol-ester-palm + 0.0219 cholesterol-ester-palmn + 0.0004 cholesterol-ester-penta + 0.1498 cholesterol-ester-stea + 0.0004 cholesterol-ester-tetraco + 0.0004 cholesterol-ester-trico + 0.0004 cholesterol-ester-tridec  (lysosome)

5. cholesterol-ester pool formation and breakdown (reversible)
   0.0004 cholesterol-ester-10,13,16,19-docosa + 0.0004 cholesterol-ester-10,13,16-docosa + 0.0004 cholesterol-ester-10-hepta + 0.0004 cholesterol-ester-11,14,17-eico + 0.0004 cholesterol-ester-11,14-eicosa + 0.0004 cholesterol-ester-11-docose + 0.0004 cholesterol-ester-11-eico + 0.0004 cholesterol-ester-12,15,18,21-tetracosa + 0.0004 cholesterol-ester-13,16,19-doco + 0.0004 cholesterol-ester-13,16-docosa + 0.0004 cholesterol-ester-13-docose + 0.0004 cholesterol-ester-13-eicose + 0.0004 cholesterol-ester-13-octade + 0.0004 cholesterol-ester-15-tetra + 0.0278 cholesterol-ester-4,7,10,13,16,19-doco + 0.0038 cholesterol-ester-4,7,10,13,16-docosa + 0.0116 cholesterol-ester-5,8,11,14,17-eico + 0.0004 cholesterol-ester-5,8,11-eico + 0.0004 cholesterol-ester-5-tetra + 0.0004 cholesterol-ester-6,9,12,15,18,21-tetra + 0.0004 cholesterol-ester-6,9,12,15,18-tetraco + 0.0025 cholesterol-ester-6,9,12,15-octa + 0.0004 cholesterol-ester-6,9-octa + 0.0059 cholesterol-ester-7,10,13,16,19-docosa + 0.0014 cholesterol-ester-7,10,13,16-docosa + 0.0004 cholesterol-ester-7-hexa + 0.0004 cholesterol-ester-7-octade + 0.0004 cholesterol-ester-7-tetrade + 0.0115 cholesterol-ester-8,11,14,17-eico + 0.0004 cholesterol-ester-8,11-eico + 0.0004 cholesterol-ester-9,12,15,18,21-tetra + 0.0004 cholesterol-ester-9,12,15,18-tetraco + 0.0004 cholesterol-ester-9-eicose + 0.0004 cholesterol-ester-9-heptade + 0.0004 cholesterol-ester-9-octa + 0.0004 cholesterol-ester-9-tetrade + 0.1083 cholesterol-ester-arach + 0.025 cholesterol-ester-cis-vac + 0.0215 cholesterol-ester-dihomo-gamma + 0.0004 cholesterol-ester-docosa + 0.0004 cholesterol-ester-eico + 0.0029 cholesterol-ester-gamma-lin + 0.0004 cholesterol-ester-heneico + 0.0004 cholesterol-ester-hepta + 0.0004 cholesterol-ester-hexacosa + 0.0004 cholesterol-ester-hexecose + 0.0004 cholesterol-ester-laur + 0.1915 cholesterol-ester-lin + 0.0084 cholesterol-ester-linolen + 0.0133 cholesterol-ester-myrist + 0.0004 cholesterol-ester-nanode + 0.1545 cholesterol-ester-ol + 0.222 cholesterol-ester-palm + 0.0219 cholesterol-ester-palmn + 0.0004 cholesterol-ester-penta + 0.1498 cholesterol-ester-stea + 0.0004 cholesterol-ester-tetraco + 0.0004 cholesterol-ester-trico + 0.0004 cholesterol-ester-tridec -> cholesterol-ester pool  (lysosome)

6. (arm)
   1-acylglycerol-VLDL pool + H2O -> pmet_HMR_0010  (cytosol)
   Genes: MGLL or ABHD12 or ABHD6

7. (No1)
   0.00024582 prot_Q99685 [extracellular] + pmet_HMR_0010 [cytosol] -> glycerol [cytosol] + fatty acid-VLDL pool [cytosol]
   Genes: MGLL

8. (No2)
   0.00024582 prot_Q8N2K0 [extracellular] + pmet_HMR_0010 [cytosol] -> glycerol [cytosol] + fatty acid-VLDL pool [cytosol]
   Genes: ABHD12

9. (No3)
   0.00024582 prot_Q9BV23 [extracellular] + pmet_HMR_0010 [cytosol] -> glycerol [cytosol] + fatty acid-VLDL pool [cytosol]
   Genes: ABHD6

10. (No1)
   HDL + 5.7636e-07 prot_P06858 -> 20 cholesterol + 160 cholesterol-ester pool + HDL remnant  (extracellular)
   Genes: LPL

11. (No1)
   LDL + 5.7636e-07 prot_P06858 -> 680 cholesterol + 1515 cholesterol-ester pool + LDL remnant  (extracellular)
   Genes: LPL

12. HMR_0553
   0.0001 (10Z)-heptadecenoyl-CoA + 0.0001 (11Z)-docosenoyl-CoA + 0.0001 (11Z)-eicosenoyl-CoA + 0.0001 (11Z,14Z)-eicosadienoyl-CoA + 0.0001 (11Z,14Z,17Z)-eicosatrienoyl-CoA + 0.0001 (13Z)-docosenoyl-CoA + 0.0001 (13Z)-eicosenoyl-CoA + 0.0001 (13Z)-octadecenoyl-CoA + 0.0001 (13Z,16Z)-docosadienoyl-CoA + 0.0001 (15Z)-tetracosenoyl-CoA + 0.0016 (4Z,7Z,10Z,13Z,16Z)-docosapentaenoyl-CoA + 0.0081 (4Z,7Z,10Z,13Z,16Z,19Z)-docosahexaenoyl-CoA + 0.0001 (5Z,8Z,11Z)-eicosatrienoyl-CoA + 0.0003 (5Z,8Z,11Z,14Z,17Z)-eicosapentaenoyl-CoA + 0.0001 (6Z,9Z)-octadecadienoyl-CoA + 0.0025 (6Z,9Z,12Z,15Z)-octadecatetraenoyl-CoA + 0.0001 (6Z,9Z,12Z,15Z,18Z)-tetracosapentaenoyl-CoA + 0.0001 (6Z,9Z,12Z,15Z,18Z,21Z)-tetracosahexaenoyl-CoA + 0.0001 (7Z)-octadecenoyl-CoA + 0.0001 (7Z)-tetradecenoyl-CoA + 0.0032 (7Z,10Z,13Z,16Z)-docosatetraenoyl-CoA + 0.0018 (7Z,10Z,13Z,16Z,19Z)-docosapentaenoyl-CoA + 0.0001 (8Z,11Z)-eicosadienoyl-CoA + 0.0001 (8Z,11Z,14Z,17Z)-eicosatetraenoyl-CoA + 0.0001 (9E)-octadecenoyl-CoA + 0.0001 (9E)-tetradecenoyl-CoA + 0.0001 (9Z,12Z,15Z,18Z)-tetracosatetraenoyl-CoA + 0.0001 (9Z,12Z,15Z,18Z,21Z)-tetracosapentaenoyl-CoA + 0.0001 10,13,16,19-docosatetraenoyl-CoA + 0.0001 10,13,16-docosatrienoyl-CoA + 0.0001 12,15,18,21-tetracosatetraenoyl-CoA + 0.0001 13,16,19-docosatrienoyl-CoA + 0.0001 5-tetradecenoyl-CoA + 0.0229 7-hexadecenoyl-CoA + 0.0001 9-eicosenoyl-CoA + 0.0001 9-heptadecenoyl-CoA + 0.0521 arachidonyl-CoA + 0.0217 cis-vaccenoyl-CoA + 0.0023 dihomo-gamma-linolenoyl-CoA + 0.0001 docosanoyl-CoA + 0.0001 eicosanoyl-CoA + 0.003 gamma-linolenoyl-CoA + 0.0001 heneicosanoyl-CoA + 0.0001 heptadecanoyl-CoA + 0.0001 hexacosanoyl-CoA + 0.0001 hexacosenoyl-CoA + 0.0001 lauroyl-CoA + 0.0119 linolenoyl-CoA + 0.281 linoleoyl-CoA + 0.0024 myristoyl-CoA + 0.0001 nonadecanoyl-CoA + 0.4226 oleoyl-CoA + 0.0001 palmitoleoyl-CoA + 0.12 palmitoyl-CoA + 0.0001 pentadecanoyl-CoA + 0.0384 stearoyl-CoA + 0.0001 tetracosanoyl-CoA + 0.0001 tricosanoyl-CoA + 0.0001 tridecanoyl-CoA -> acyl-CoA-bile-PC pool  (cytosol)

13. HMR_0031
   0.19 1,2-diacylglycerol-LD-TAG pool + 0.0014 1-acyl-PE pool + 0.0024 1-radyl-2-acyl-sn-glycero-3-phosphocholine + 0.0006 2-lysolecithin pool + 0.005 cholesterol + 0.34 cholesterol-ester pool + 0.0008 O-1-alk-1-enyl-2-acyl-sn-glycero-3-phosphoethanolamine + 0.0092 PC-LD pool + 0.0034 PE-LD pool + 0.0016 PI pool + 0.0002 PS-LD pool + 0.0004 SM pool + 0.44 TAG-LD pool + 0.005 fatty acid pool -> lipid droplet  (cytosol)
   Genes: PLIN3 or PLIN2 or PLIN4 or BSCL2 or FITM2

14. (arm)
   lipid droplet -> pmet_HMR_0032  (cytosol)
   Genes: PRKACA or PRKACB or PPP1CA or PPP1CC or PPP1CB

15. (No1)
   0.00050186 prot_P17612 [extracellular] + pmet_HMR_0032 [cytosol] -> 0.19 1,2-diacylglycerol-LD-TAG pool [cytosol] + 0.0014 1-acyl-PE pool [cytosol] + 0.0024 1-radyl-2-acyl-sn-glycero-3-phosphocholine [cytosol] + 0.0006 2-lysolecithin pool [cytosol] + 0.005 cholesterol [cytosol] + 0.34 cholesterol-ester pool [cytosol] + 0.0008 O-1-alk-1-enyl-2-acyl-sn-glycero-3-phosphoethanolamine [cytosol] + 0.0092 PC-LD pool [cytosol] + 0.0034 PE-LD pool [cytosol] + 0.0016 PI pool [cytosol] + 0.0002 PS-LD pool [cytosol] + 0.0004 SM pool [cytosol] + 0.44 TAG-LD pool [cytosol] + 0.005 fatty acid pool [cytosol]
   Genes: PRKACA

16. (No2)
   0.00050186 prot_P22694 [extracellular] + pmet_HMR_0032 [cytosol] -> 0.19 1,2-diacylglycerol-LD-TAG pool [cytosol] + 0.0014 1-acyl-PE pool [cytosol] + 0.0024 1-radyl-2-acyl-sn-glycero-3-phosphocholine [cytosol] + 0.0006 2-lysolecithin pool [cytosol] + 0.005 cholesterol [cytosol] + 0.34 cholesterol-ester pool [cytosol] + 0.0008 O-1-alk-1-enyl-2-acyl-sn-glycero-3-phosphoethanolamine [cytosol] + 0.0092 PC-LD pool [cytosol] + 0.0034 PE-LD pool [cytosol] + 0.0016 PI pool [cytosol] + 0.0002 PS-LD pool [cytosol] + 0.0004 SM pool [cytosol] + 0.44 TAG-LD pool [cytosol] + 0.005 fatty acid pool [cytosol]
   Genes: PRKACB

17. (No3)
   1.634e-06 prot_P62136 [extracellular] + pmet_HMR_0032 [cytosol] -> 0.19 1,2-diacylglycerol-LD-TAG pool [cytosol] + 0.0014 1-acyl-PE pool [cytosol] + 0.0024 1-radyl-2-acyl-sn-glycero-3-phosphocholine [cytosol] + 0.0006 2-lysolecithin pool [cytosol] + 0.005 cholesterol [cytosol] + 0.34 cholesterol-ester pool [cytosol] + 0.0008 O-1-alk-1-enyl-2-acyl-sn-glycero-3-phosphoethanolamine [cytosol] + 0.0092 PC-LD pool [cytosol] + 0.0034 PE-LD pool [cytosol] + 0.0016 PI pool [cytosol] + 0.0002 PS-LD pool [cytosol] + 0.0004 SM pool [cytosol] + 0.44 TAG-LD pool [cytosol] + 0.005 fatty acid pool [cytosol]
   Genes: PPP1CA

18. (No4)
   1.634e-06 prot_P36873 [extracellular] + pmet_HMR_0032 [cytosol] -> 0.19 1,2-diacylglycerol-LD-TAG pool [cytosol] + 0.0014 1-acyl-PE pool [cytosol] + 0.0024 1-radyl-2-acyl-sn-glycero-3-phosphocholine [cytosol] + 0.0006 2-lysolecithin pool [cytosol] + 0.005 cholesterol [cytosol] + 0.34 cholesterol-ester pool [cytosol] + 0.0008 O-1-alk-1-enyl-2-acyl-sn-glycero-3-phosphoethanolamine [cytosol] + 0.0092 PC-LD pool [cytosol] + 0.0034 PE-LD pool [cytosol] + 0.0016 PI pool [cytosol] + 0.0002 PS-LD pool [cytosol] + 0.0004 SM pool [cytosol] + 0.44 TAG-LD pool [cytosol] + 0.005 fatty acid pool [cytosol]
   Genes: PPP1CC

19. (No5)
   1.634e-06 prot_P62140 [extracellular] + pmet_HMR_0032 [cytosol] -> 0.19 1,2-diacylglycerol-LD-TAG pool [cytosol] + 0.0014 1-acyl-PE pool [cytosol] + 0.0024 1-radyl-2-acyl-sn-glycero-3-phosphocholine [cytosol] + 0.0006 2-lysolecithin pool [cytosol] + 0.005 cholesterol [cytosol] + 0.34 cholesterol-ester pool [cytosol] + 0.0008 O-1-alk-1-enyl-2-acyl-sn-glycero-3-phosphoethanolamine [cytosol] + 0.0092 PC-LD pool [cytosol] + 0.0034 PE-LD pool [cytosol] + 0.0016 PI pool [cytosol] + 0.0002 PS-LD pool [cytosol] + 0.0004 SM pool [cytosol] + 0.44 TAG-LD pool [cytosol] + 0.005 fatty acid pool [cytosol]
   Genes: PPP1CB

20. acyl-CoA pool formation and breakdown
   acyl-CoA pool -> 0.0004 (10Z)-heptadecenoyl-CoA + 0.0004 (11Z)-docosenoyl-CoA + 0.0004 (11Z)-eicosenoyl-CoA + 0.0004 (11Z,14Z)-eicosadienoyl-CoA + 0.0004 (11Z,14Z,17Z)-eicosatrienoyl-CoA + 0.0004 (13Z)-docosenoyl-CoA + 0.0004 (13Z)-eicosenoyl-CoA + 0.0004 (13Z)-octadecenoyl-CoA + 0.0004 (13Z,16Z)-docosadienoyl-CoA + 0.0004 (15Z)-tetracosenoyl-CoA + 0.0038 (4Z,7Z,10Z,13Z,16Z)-docosapentaenoyl-CoA + 0.0278 (4Z,7Z,10Z,13Z,16Z,19Z)-docosahexaenoyl-CoA + 0.0004 (5Z,8Z,11Z)-eicosatrienoyl-CoA + 0.0116 (5Z,8Z,11Z,14Z,17Z)-eicosapentaenoyl-CoA + 0.0004 (6Z,9Z)-octadecadienoyl-CoA + 0.0025 (6Z,9Z,12Z,15Z)-octadecatetraenoyl-CoA + 0.0004 (6Z,9Z,12Z,15Z,18Z)-tetracosapentaenoyl-CoA + 0.0004 (6Z,9Z,12Z,15Z,18Z,21Z)-tetracosahexaenoyl-CoA + 0.0004 (7Z)-octadecenoyl-CoA + 0.0004 (7Z)-tetradecenoyl-CoA + 0.0014 (7Z,10Z,13Z,16Z)-docosatetraenoyl-CoA + 0.0059 (7Z,10Z,13Z,16Z,19Z)-docosapentaenoyl-CoA + 0.0004 (8Z,11Z)-eicosadienoyl-CoA + 0.0115 (8Z,11Z,14Z,17Z)-eicosatetraenoyl-CoA + 0.0004 (9E)-octadecenoyl-CoA + 0.0004 (9E)-tetradecenoyl-CoA + 0.0004 (9Z,12Z,15Z,18Z)-tetracosatetraenoyl-CoA + 0.0004 (9Z,12Z,15Z,18Z,21Z)-tetracosapentaenoyl-CoA + 0.0004 10,13,16,19-docosatetraenoyl-CoA + 0.0004 10,13,16-docosatrienoyl-CoA + 0.0004 12,15,18,21-tetracosatetraenoyl-CoA + 0.0004 13,16,19-docosatrienoyl-CoA + 0.0004 5-tetradecenoyl-CoA + 0.0004 7-hexadecenoyl-CoA + 0.0004 9-eicosenoyl-CoA + 0.0004 9-heptadecenoyl-CoA + 0.1083 arachidonyl-CoA + 0.025 cis-vaccenoyl-CoA + 0.0215 dihomo-gamma-linolenoyl-CoA + 0.0004 docosanoyl-CoA + 0.0004 eicosanoyl-CoA + 0.0029 gamma-linolenoyl-CoA + 0.0004 heneicosanoyl-CoA + 0.0004 heptadecanoyl-CoA + 0.0004 hexacosanoyl-CoA + 0.0004 hexacosenoyl-CoA + 0.0004 lauroyl-CoA + 0.0084 linolenoyl-CoA + 0.1915 linoleoyl-CoA + 0.0133 myristoyl-CoA + 0.0004 nonadecanoyl-CoA + 0.1545 oleoyl-CoA + 0.0219 palmitoleoyl-CoA + 0.222 palmitoyl-CoA + 0.0004 pentadecanoyl-CoA + 0.1498 stearoyl-CoA + 0.0004 tetracosanoyl-CoA + 0.0004 tricosanoyl-CoA + 0.0004 tridecanoyl-CoA  (cytosol)

21. acyl-CoA pool formation and breakdown (reversible)
   0.0004 (10Z)-heptadecenoyl-CoA + 0.0004 (11Z)-docosenoyl-CoA + 0.0004 (11Z)-eicosenoyl-CoA + 0.0004 (11Z,14Z)-eicosadienoyl-CoA + 0.0004 (11Z,14Z,17Z)-eicosatrienoyl-CoA + 0.0004 (13Z)-docosenoyl-CoA + 0.0004 (13Z)-eicosenoyl-CoA + 0.0004 (13Z)-octadecenoyl-CoA + 0.0004 (13Z,16Z)-docosadienoyl-CoA + 0.0004 (15Z)-tetracosenoyl-CoA + 0.0038 (4Z,7Z,10Z,13Z,16Z)-docosapentaenoyl-CoA + 0.0278 (4Z,7Z,10Z,13Z,16Z,19Z)-docosahexaenoyl-CoA + 0.0004 (5Z,8Z,11Z)-eicosatrienoyl-CoA + 0.0116 (5Z,8Z,11Z,14Z,17Z)-eicosapentaenoyl-CoA + 0.0004 (6Z,9Z)-octadecadienoyl-CoA + 0.0025 (6Z,9Z,12Z,15Z)-octadecatetraenoyl-CoA + 0.0004 (6Z,9Z,12Z,15Z,18Z)-tetracosapentaenoyl-CoA + 0.0004 (6Z,9Z,12Z,15Z,18Z,21Z)-tetracosahexaenoyl-CoA + 0.0004 (7Z)-octadecenoyl-CoA + 0.0004 (7Z)-tetradecenoyl-CoA + 0.0014 (7Z,10Z,13Z,16Z)-docosatetraenoyl-CoA + 0.0059 (7Z,10Z,13Z,16Z,19Z)-docosapentaenoyl-CoA + 0.0004 (8Z,11Z)-eicosadienoyl-CoA + 0.0115 (8Z,11Z,14Z,17Z)-eicosatetraenoyl-CoA + 0.0004 (9E)-octadecenoyl-CoA + 0.0004 (9E)-tetradecenoyl-CoA + 0.0004 (9Z,12Z,15Z,18Z)-tetracosatetraenoyl-CoA + 0.0004 (9Z,12Z,15Z,18Z,21Z)-tetracosapentaenoyl-CoA + 0.0004 10,13,16,19-docosatetraenoyl-CoA + 0.0004 10,13,16-docosatrienoyl-CoA + 0.0004 12,15,18,21-tetracosatetraenoyl-CoA + 0.0004 13,16,19-docosatrienoyl-CoA + 0.0004 5-tetradecenoyl-CoA + 0.0004 7-hexadecenoyl-CoA + 0.0004 9-eicosenoyl-CoA + 0.0004 9-heptadecenoyl-CoA + 0.1083 arachidonyl-CoA + 0.025 cis-vaccenoyl-CoA + 0.0215 dihomo-gamma-linolenoyl-CoA + 0.0004 docosanoyl-CoA + 0.0004 eicosanoyl-CoA + 0.0029 gamma-linolenoyl-CoA + 0.0004 heneicosanoyl-CoA + 0.0004 heptadecanoyl-CoA + 0.0004 hexacosanoyl-CoA + 0.0004 hexacosenoyl-CoA + 0.0004 lauroyl-CoA + 0.0084 linolenoyl-CoA + 0.1915 linoleoyl-CoA + 0.0133 myristoyl-CoA + 0.0004 nonadecanoyl-CoA + 0.1545 oleoyl-CoA + 0.0219 palmitoleoyl-CoA + 0.222 palmitoyl-CoA + 0.0004 pentadecanoyl-CoA + 0.1498 stearoyl-CoA + 0.0004 tetracosanoyl-CoA + 0.0004 tricosanoyl-CoA + 0.0004 tridecanoyl-CoA -> acyl-CoA pool  (cytosol)